Cardiolipin Biosynthesis CL(15:0/i-16:0/i-20:0/a-21:0) (SMP0663645)

Organism: Rattus norvegicus
Category: Metabolite Pathway / Metabolic
Propagated by homology from SMP0223132

Summary:
Cardiolipin (CL) is an important component of the inner mitochondrial membrane where it constitutes about 20% of the total lipid composition. It is essential for the optimal function of numerous enzymes that are involved in mitochondrial energy metabolism (Wikipedia). Cardiolipin biosynthesis occurs mainly in the mitochondria, but there also exists an alternative synthesis route for CDP-diacylglycerol that takes place in the endoplasmic reticulum. This second route may supplement this pathway. All membrane-localized enzymes are coloured dark green in the image. First, dihydroxyacetone phosphate (or glycerone phosphate) from glycolysis is used by the cytosolic enzyme glycerol-3-phosphate dehydrogenase [NAD(+)] to synthesize sn-glycerol 3-phosphate. Second, the mitochondrial outer membrane enzyme glycerol-3-phosphate acyltransferase esterifies an acyl-group to the sn-1 position of sn-glycerol 3-phosphate to form 1-acyl-sn-glycerol 3-phosphate (lysophosphatidic acid or LPA). Third, the enzyme 1-acyl-sn-glycerol-3-phosphate acyltransferase converts LPA into phosphatidic acid (PA or 1,2-diacyl-sn-glycerol 3-phosphate) by esterifying an acyl-group to the sn-2 position of the glycerol backbone. PA is then transferred to the inner mitochondrial membrane to continue cardiolipin synthesis. Fourth, magnesium-dependent phosphatidate cytidylyltransferase catalyzes the conversion of PA into CDP-diacylglycerol. Fifth, CDP-diacylglycerol--glycerol-3-phosphate 3-phosphatidyltransferase synthesizes phosphatidylglycerophosphate (PGP). Sixth, phosphatidylglycerophosphatase and protein-tyrosine phosphatase dephosphorylates PGP to form phosphatidylglycerol (PG). Last, cardiolipin synthase catalyzes the synthesis of cardiolipin by transferring a phosphatidyl group from a second CDP-diacylglycerol to PG. It requires a divalent metal cation cofactor.

References:
PMID 15057822, PMID 22673903, PMID 15489334, PMID 15632090